AGORA2 Escherichia coli 2866550: Transport, periplasmatic (part 1 of 6)
Organism: Escherichia coli 2866550
1157 reactions.

reaction | equation | compartment | EC | gene rule | PMID
15DAPtex: 1,5-Diaminopentane diffusion extracellular to periplasm | 1,5-Diaminopentane [extracellular space] <-> 1,5-Diaminopentane [periplasm] | several | - | - | -
CADVtpp: Lysine/Cadaverine antiporter, periplasmatic | 1,5-Diaminopentane [cytosol] + H+ [periplasm] + L-lysine [periplasm] <-> 1,5-Diaminopentane [periplasm] + H+ [cytosol] + L-lysine [cytosol] | several | - | - | -
LYSt2rpp: L-lysine reversible transport via proton symport, periplasmatic | H+ [periplasm] + L-lysine [periplasm] <-> H+ [cytosol] + L-lysine [cytosol] | several | - | - | -
LYSt3pp: L-lysine transport out via proton antiport (cytoplasm to extracellular), periplasmatic | H+ [periplasm] + L-lysine [cytosol] -> H+ [cytosol] + L-lysine [periplasm] | several | - | - | -
LYS_Ltex: L-lysine diffusion extracellular to periplasm | L-lysine [extracellular space] <-> L-lysine [periplasm] | several | - | - | -
15DAPtpp: 1,5-Diaminopentane (cadaverine) export, periplasmatic | 1,5-Diaminopentane [cytosol] -> 1,5-Diaminopentane [periplasm] | several | - | - | -
1HIBUPGLU_Stex: 1-hydroxy S-ibuprofen-glucuronide diffusion extracellular to periplasm | 1-hydroxy S-ibuprofen-glucuronide [extracellular space] <-> 1-hydroxy S-ibuprofen-glucuronide [periplasm] | several | - | - | -
1HIBUPGLU_St2pp: Glucuronate transport in via proton symport (in),1-hydroxy S-ibuprofen-glucuronide, periplasmatic | 1-hydroxy S-ibuprofen-glucuronide [periplasm] + H+ [periplasm] -> 1-hydroxy S-ibuprofen-glucuronide [cytosol] + H+ [cytosol] | several | - | - | -
1HIBUP_Stepp: beta-glucuronidase reaction product export,1-hydroxy S-ibuprofen, periplasmatic | 1-hydroxy S-ibuprofen [cytosol] -> 1-hydroxy S-ibuprofen [periplasm] | several | - | - | -
1HIBUP_Stex: 1-hydroxy S-ibuprofen diffusion extracellular to periplasm | 1-hydroxy S-ibuprofen [extracellular space] <-> 1-hydroxy S-ibuprofen [periplasm] | several | - | - | -
1HMDGLUCtex: 1-OH-midazolam-glucuronide diffusion extracellular to periplasm | 1-OH-midazolam-glucuronide [extracellular space] <-> 1-OH-midazolam-glucuronide [periplasm] | several | - | - | -
1HMDGLUCt2pp: Glucuronate transport in via proton symport 1-OH-midazolam-glucuronide, periplasmatic | 1-OH-midazolam-glucuronide [periplasm] + H+ [periplasm] -> 1-OH-midazolam-glucuronide [cytosol] + H+ [cytosol] | several | - | - | -
1OHMDZtepp: beta-glucuronidase reaction product export 1-OH-midazolam, periplasmatic | 1-OH-midazolam [cytosol] -> 1-OH-midazolam [periplasm] | several | - | - | -
1OHMDZtex: 1-OH-midazolam diffusion extracellular to periplasm | 1-OH-midazolam [extracellular space] <-> 1-OH-midazolam [periplasm] | several | - | - | -
2DDGLCNtex: 2-Dehydro-3-deoxy-D-gluconate diffusion extracellular to periplasm | 2-Dehydro-3-deoxy-D-gluconate [extracellular space] <-> 2-Dehydro-3-deoxy-D-gluconate [periplasm] | several | - | - | -
DDGLCNt2rpp: 2-dehydro-3-deoxy-D-gluconate transport via proton symport, reversible, periplasmatic | 2-Dehydro-3-deoxy-D-gluconate [periplasm] + H+ [periplasm] <-> 2-Dehydro-3-deoxy-D-gluconate [cytosol] + H+ [cytosol] | several | - | - | -
2DMMQ8tex: 2-Demethylmenaquinone 8 diffusion extracellular to periplasm | 2-Demethylmenaquinone 8 [extracellular space] <-> 2-Demethylmenaquinone 8 [periplasm] | several | - | - | -
2DMMQ8abcpp: 2-Demethylmenaquinone 8 uptake via ABC transporter, periplasmatic | 2-Demethylmenaquinone 8 [periplasm] + ATP [cytosol] + H2O [cytosol] -> 2-Demethylmenaquinone 8 [cytosol] + ADP [cytosol] + H+ [cytosol] + phosphate [cytosol] | several | - | - | -
2HATVACIDGLUCtex: 2-hydroxy-atorvastatin-acyl-glucuronide diffusion extracellular to periplasm | 2-hydroxy-atorvastatin-acyl-glucuronide [extracellular space] <-> 2-hydroxy-atorvastatin-acyl-glucuronide [periplasm] | several | - | - | -
2HATVACIDGLUCt2pp: Glucuronate transport in via proton symport 2-hydroxy-atorvastatin-acyl-glucuronide, periplasmatic | 2-hydroxy-atorvastatin-acyl-glucuronide [periplasm] + H+ [periplasm] -> 2-hydroxy-atorvastatin-acyl-glucuronide [cytosol] + H+ [cytosol] | several | - | - | -
2HATVACIDtepp: beta-glucuronidase reaction product export 2-hydroxy-atorvastatin-acid / ortho-hydroxy-atorvastatin acid, periplasmatic | 2-hydroxy-atorvastatin-acid / ortho-hydroxy-atorvastatin acid [cytosol] -> 2-hydroxy-atorvastatin-acid / ortho-hydroxy-atorvastatin acid [periplasm] | several | - | - | -
2HATVACIDtex: 2-hydroxy-atorvastatin-acid / ortho-hydroxy-atorvastatin acid diffusion extracellular to periplasm | 2-hydroxy-atorvastatin-acid / ortho-hydroxy-atorvastatin acid [extracellular space] <-> 2-hydroxy-atorvastatin-acid / ortho-hydroxy-atorvastatin acid [periplasm] | several | - | - | -
2HATVLACGLUCtex: 2-hydroxy-atorvastatin-lactone-glucuronide diffusion extracellular to periplasm | 2-hydroxy-atorvastatin-lactone-glucuronide [extracellular space] <-> 2-hydroxy-atorvastatin-lactone-glucuronide [periplasm] | several | - | - | -
2HATVLACGLUCt2pp: Glucuronate transport in via proton symport 2-hydroxy-atorvastatin-lactone-glucuronide, periplasmatic | 2-hydroxy-atorvastatin-lactone-glucuronide [periplasm] + H+ [periplasm] -> 2-hydroxy-atorvastatin-lactone-glucuronide [cytosol] + H+ [cytosol] | several | - | - | -
2HATVLACtepp: beta-glucuronidase reaction product export 2-hydroxy-atorvastatin-lactone / ortho-hydroxy-atorvastatin lactone, periplasmatic | 2-hydroxy-atorvastatin-lactone / ortho-hydroxy-atorvastatin lactone [cytosol] -> 2-hydroxy-atorvastatin-lactone / ortho-hydroxy-atorvastatin lactone [periplasm] | several | - | - | -
2HATVLACtex: 2-hydroxy-atorvastatin-lactone / ortho-hydroxy-atorvastatin lactone diffusion extracellular to periplasm | 2-hydroxy-atorvastatin-lactone / ortho-hydroxy-atorvastatin lactone [extracellular space] <-> 2-hydroxy-atorvastatin-lactone / ortho-hydroxy-atorvastatin lactone [periplasm] | several | - | - | -
2HIBUPGLU_Stex: 2-hydroxy S-ibuprofen-glucuronide diffusion extracellular to periplasm | 2-hydroxy S-ibuprofen-glucuronide [extracellular space] <-> 2-hydroxy S-ibuprofen-glucuronide [periplasm] | several | - | - | -
2HIBUPGLU_St2pp: Glucuronate transport in via proton symport (in),2-hydroxy S-ibuprofen-glucuronide, periplasmatic | 2-hydroxy S-ibuprofen-glucuronide [periplasm] + H+ [periplasm] -> 2-hydroxy S-ibuprofen-glucuronide [cytosol] + H+ [cytosol] | several | - | - | -
2HIBUP_Stepp: beta-glucuronidase reaction product export,2-hydroxy-S-ibuprofen, periplasmatic | 2-hydroxy-S-ibuprofen [cytosol] -> 2-hydroxy-S-ibuprofen [periplasm] | several | - | - | -
2HIBUP_Stex: 2-hydroxy-S-ibuprofen diffusion extracellular to periplasm | 2-hydroxy-S-ibuprofen [extracellular space] <-> 2-hydroxy-S-ibuprofen [periplasm] | several | - | - | -
2HYOXPLACtex: 2-Hydroxyphenylacetate diffusion extracellular to periplasm | 2-Hydroxyphenylacetate [extracellular space] <-> 2-Hydroxyphenylacetate [periplasm] | several | - | - | -
2HYOXPLACt2rpp: 2-Hydroxyphenylacetate transport in via proton symport reversible, periplasmatic | 2-Hydroxyphenylacetate [periplasm] + H+ [periplasm] <-> 2-Hydroxyphenylacetate [cytosol] + H+ [cytosol] | several | - | - | -
2OBUTtex: 2-Oxobutanoate diffusion extracellular to periplasm | 2-Oxobutanoate [extracellular space] <-> 2-Oxobutanoate [periplasm] | several | - | - | -
2OBUTt2rpp: 2-Oxobutanoate transport via proton symport, reversible, periplasmatic | 2-Oxobutanoate [periplasm] + H+ [periplasm] <-> 2-Oxobutanoate [cytosol] + H+ [cytosol] | several | - | - | -
2OH_CBZ_GLCtex: 2-Hydroxy Carbamazepine Glucuronide diffusion extracellular to periplasm | 2-Hydroxy Carbamazepine Glucuronide [extracellular space] <-> 2-Hydroxy Carbamazepine Glucuronide [periplasm] | several | - | - | -
2OH_CBZ_GLCt2pp: Glucuronate transport in via proton symport 2-Hydroxy Carbamazepine Glucuronide, periplasmatic | 2-Hydroxy Carbamazepine Glucuronide [periplasm] + H+ [periplasm] -> 2-Hydroxy Carbamazepine Glucuronide [cytosol] + H+ [cytosol] | several | - | - | -
2OH_CBZtepp: beta-glucuronidase reaction product export 2-Hydroxycarbamazepine, periplasmatic | 2-Hydroxycarbamazepine [cytosol] -> 2-Hydroxycarbamazepine [periplasm] | several | - | - | -
2OH_CBZtex: 2-Hydroxycarbamazepine diffusion extracellular to periplasm | 2-Hydroxycarbamazepine [extracellular space] <-> 2-Hydroxycarbamazepine [periplasm] | several | - | - | -
2OH_MTZ_GLCtex: 2-Hydroxymetronidazole Glucuronide diffusion extracellular to periplasm | 2-Hydroxymetronidazole Glucuronide [extracellular space] <-> 2-Hydroxymetronidazole Glucuronide [periplasm] | several | - | - | -
2OH_MTZ_GLCt2pp: Glucuronate transport in via proton symport 2-Hydroxymetronidazole Glucuronide, periplasmatic | 2-Hydroxymetronidazole Glucuronide [periplasm] + H+ [periplasm] -> 2-Hydroxymetronidazole Glucuronide [cytosol] + H+ [cytosol] | several | - | - | -
2OH_MTZtepp: beta-glucuronidase reaction product export 2-Hydroxymetronidazole, periplasmatic | 2-Hydroxymetronidazole [cytosol] -> 2-Hydroxymetronidazole [periplasm] | several | - | - | -
2OH_MTZtex: 2-Hydroxymetronidazole diffusion extracellular to periplasm | 2-Hydroxymetronidazole [extracellular space] <-> 2-Hydroxymetronidazole [periplasm] | several | - | - | -
34DHPHAtex: (3,4-dihydroxyphenyl)acetate diffusion extracellular to periplasm | (3,4-dihydroxyphenyl)acetate [extracellular space] <-> (3,4-dihydroxyphenyl)acetate [periplasm] | several | - | - | -
34DHPHAt2rpp: (3,4-dihydroxyphenyl)acetate transport in via proton symport reversible, periplasmatic | (3,4-dihydroxyphenyl)acetate [periplasm] + H+ [periplasm] <-> (3,4-dihydroxyphenyl)acetate [cytosol] + H+ [cytosol] | several | - | - | -
34DHPHEtex: L-dopa diffusion extracellular to periplasm | L-dopa [extracellular space] <-> L-dopa [periplasm] | several | - | - | -
DOPA34DHPHEtpp: L-Dopa/Dopamine antiport, periplasmatic | L-dopa [periplasm] + Dopamine [cytosol] <-> L-dopa [cytosol] + Dopamine [periplasm] | several | - | - | -
DOPAtex: Dopamine diffusion extracellular to periplasm | Dopamine [extracellular space] <-> Dopamine [periplasm] | several | - | - | -
3HIBUPGLU_Stex: 3-hydroxy S-ibuprofen-glucuronide diffusion extracellular to periplasm | 3-hydroxy S-ibuprofen-glucuronide [extracellular space] <-> 3-hydroxy S-ibuprofen-glucuronide [periplasm] | several | - | - | -
3HIBUPGLU_St2pp: Glucuronate transport in via proton symport (in),3-hydroxy S-ibuprofen-glucuronide, periplasmatic | 3-hydroxy S-ibuprofen-glucuronide [periplasm] + H+ [periplasm] -> 3-hydroxy S-ibuprofen-glucuronide [cytosol] + H+ [cytosol] | several | - | - | -
3HIBUP_Stepp: beta-glucuronidase reaction product export,3-hydroxy S-ibuprofen, periplasmatic | 3-hydroxy S-ibuprofen [cytosol] -> 3-hydroxy S-ibuprofen [periplasm] | several | - | - | -
3HIBUP_Stex: 3-hydroxy S-ibuprofen diffusion extracellular to periplasm | 3-hydroxy S-ibuprofen [extracellular space] <-> 3-hydroxy S-ibuprofen [periplasm] | several | - | - | -
3HPHACtex: 3-Hydroxyphenylacetate diffusion extracellular to periplasm | 3-Hydroxyphenylacetate [extracellular space] <-> 3-Hydroxyphenylacetate [periplasm] | several | - | - | -
33HPHACt2rpp: 3-Hydroxyphenylacetate transport in via proton symport reversible, periplasmatic | 3-Hydroxyphenylacetate [periplasm] + H+ [periplasm] <-> 3-Hydroxyphenylacetate [cytosol] + H+ [cytosol] | several | - | - | -
3MEACMPtepp: beta-glucuronidase reaction product export 3-methoxy-acetaminophen, periplasmatic | 3-methoxy-acetaminophen [cytosol] -> 3-methoxy-acetaminophen [periplasm] | several | - | - | -
3MEACMPtex: 3-methoxy-acetaminophen diffusion extracellular to periplasm | 3-methoxy-acetaminophen [extracellular space] <-> 3-methoxy-acetaminophen [periplasm] | several | - | - | -
3OH_CBZ_GLCtex: 3-Hydroxy Carbamazepine Glucuronide diffusion extracellular to periplasm | 3-Hydroxy Carbamazepine Glucuronide [extracellular space] <-> 3-Hydroxy Carbamazepine Glucuronide [periplasm] | several | - | - | -
3OH_CBZ_GLCt2pp: Glucuronate transport in via proton symport 3-Hydroxy Carbamazepine Glucuronide, periplasmatic | 3-Hydroxy Carbamazepine Glucuronide [periplasm] + H+ [periplasm] -> 3-Hydroxy Carbamazepine Glucuronide [cytosol] + H+ [cytosol] | several | - | - | -
3OH_CBZtepp: beta-glucuronidase reaction product export 3-Hydroxycarbamazepine, periplasmatic | 3-Hydroxycarbamazepine [cytosol] -> 3-Hydroxycarbamazepine [periplasm] | several | - | - | -
3OH_CBZtex: 3-Hydroxycarbamazepine diffusion extracellular to periplasm | 3-Hydroxycarbamazepine [extracellular space] <-> 3-Hydroxycarbamazepine [periplasm] | several | - | - | -
3OH_DLOR_GLCtex: 3-Hydroxydesloratadine Glucuronide diffusion extracellular to periplasm | 3-Hydroxydesloratadine Glucuronide [extracellular space] <-> 3-Hydroxydesloratadine Glucuronide [periplasm] | several | - | - | -
3OH_DLOR_GLCt2pp: Glucuronate transport in via proton symport 3-Hydroxydesloratadine Glucuronide, periplasmatic | 3-Hydroxydesloratadine Glucuronide [periplasm] + H+ [periplasm] -> 3-Hydroxydesloratadine Glucuronide [cytosol] + H+ [cytosol] | several | - | - | -
3OH_DLORtepp: beta-glucuronidase reaction product export 3-Hydroxydesloratadine, periplasmatic | 3-Hydroxydesloratadine [cytosol] -> 3-Hydroxydesloratadine [periplasm] | several | - | - | -
3OH_DLORtex: 3-Hydroxydesloratadine diffusion extracellular to periplasm | 3-Hydroxydesloratadine [extracellular space] <-> 3-Hydroxydesloratadine [periplasm] | several | - | - | -
3OH_MDEA_GLCtex: 3-Hydroxy N-Desethylamiodarone Glucuronide (3-Hydroxy_MDEA_Glc) (M15) diffusion extracellular to periplasm | 3-Hydroxy N-Desethylamiodarone Glucuronide (3-Hydroxy_MDEA_Glc) (M15) [extracellular space] <-> 3-Hydroxy N-Desethylamiodarone Glucuronide (3-Hydroxy_MDEA_Glc) (M15) [periplasm] | several | - | - | -
3OH_MDEA_GLCt2pp: Glucuronate transport in via proton symport 3-Hydroxy N-Desethylamiodarone Glucuronide (3-Hydroxy_MDEA_Glc) (M15), periplasmatic | 3-Hydroxy N-Desethylamiodarone Glucuronide (3-Hydroxy_MDEA_Glc) (M15) [periplasm] + H+ [periplasm] -> 3-Hydroxy N-Desethylamiodarone Glucuronide (3-Hydroxy_MDEA_Glc) (M15) [cytosol] + H+ [cytosol] | several | - | - | -
3OH_MDEAtepp: beta-glucuronidase reaction product export 3-Hydroxy N-Desethylamiodarone (3-Hydroxy_MDEA) (M8), periplasmatic | 3-Hydroxy N-Desethylamiodarone (3-Hydroxy_MDEA) (M8) [cytosol] -> 3-Hydroxy N-Desethylamiodarone (3-Hydroxy_MDEA) (M8) [periplasm] | several | - | - | -
3OH_MDEAtex: 3-Hydroxy N-Desethylamiodarone (3-Hydroxy_MDEA) (M8) diffusion extracellular to periplasm | 3-Hydroxy N-Desethylamiodarone (3-Hydroxy_MDEA) (M8) [extracellular space] <-> 3-Hydroxy N-Desethylamiodarone (3-Hydroxy_MDEA) (M8) [periplasm] | several | - | - | -
3OH_MXN_GLCtex: 3-Hydroxymorphinan O-Glucuronide diffusion extracellular to periplasm | 3-Hydroxymorphinan O-Glucuronide [extracellular space] <-> 3-Hydroxymorphinan O-Glucuronide [periplasm] | several | - | - | -
3OH_MXN_GLCt2pp: Glucuronate transport in via proton symport 3-Hydroxymorphinan O-Glucuronide, periplasmatic | 3-Hydroxymorphinan O-Glucuronide [periplasm] + H+ [periplasm] -> 3-Hydroxymorphinan O-Glucuronide [cytosol] + H+ [cytosol] | several | - | - | -
3OH_MXNtepp: beta-glucuronidase reaction product export 3-Hydroxymorphinan, periplasmatic | 3-Hydroxymorphinan [cytosol] -> 3-Hydroxymorphinan [periplasm] | several | - | - | -
3OH_MXNtex: 3-Hydroxymorphinan diffusion extracellular to periplasm | 3-Hydroxymorphinan [extracellular space] <-> 3-Hydroxymorphinan [periplasm] | several | - | - | -
4ABUTtex: 4-Aminobutanoate diffusion extracellular to periplasm | 4-Aminobutanoate [extracellular space] <-> 4-Aminobutanoate [periplasm] | several | - | - | -
ABUTt2pp: 4-aminobutyrate reversible transport in via proton symport, irreversible, periplasmatic | 4-Aminobutanoate [periplasm] + H+ [periplasm] -> 4-Aminobutanoate [cytosol] + H+ [cytosol] | several | - | - | -
GLUABUTt7pp: 4-aminobutyrate/glutamate antiport, periplasmatic | 4-Aminobutanoate [cytosol] + L-glutamate [periplasm] <-> 4-Aminobutanoate [periplasm] + L-glutamate [cytosol] | several | - | - | -
4ABZtex: 4-Aminobenzoate diffusion extracellular to periplasm | 4-Aminobenzoate [extracellular space] <-> 4-Aminobenzoate [periplasm] | several | - | - | -
4ABZt2pp: 4-aminobenzoic acid transport via proton symport, periplasmatic | 4-Aminobenzoate [periplasm] + H+ [periplasm] -> 4-Aminobenzoate [cytosol] + H+ [cytosol] | several | - | - | -
4DH_TPNO_1GLCtex: 4-Dehydroxytempol 1-O-Glucuronide diffusion extracellular to periplasm | 4-Dehydroxytempol 1-O-Glucuronide [extracellular space] <-> 4-Dehydroxytempol 1-O-Glucuronide [periplasm] | several | - | - | -
4DH_TPNO_1GLCt2pp: Glucuronate transport in via proton symport 4-Dehydroxytempol 1-O-Glucuronide, periplasmatic | 4-Dehydroxytempol 1-O-Glucuronide [periplasm] + H+ [periplasm] -> 4-Dehydroxytempol 1-O-Glucuronide [cytosol] + H+ [cytosol] | several | - | - | -
4DH_TPNOtepp: beta-glucuronidase reaction product export 4-Dehydroxytempol, periplasmatic | 4-Dehydroxytempol [cytosol] -> 4-Dehydroxytempol [periplasm] | several | - | - | -
4DH_TPNOtex: 4-Dehydroxytempol diffusion extracellular to periplasm | 4-Dehydroxytempol [extracellular space] <-> 4-Dehydroxytempol [periplasm] | several | - | - | -
4HMDGLUCtex: 4-OH-midazolam-glucuronide diffusion extracellular to periplasm | 4-OH-midazolam-glucuronide [extracellular space] <-> 4-OH-midazolam-glucuronide [periplasm] | several | - | - | -
4HMDGLUCt2pp: Glucuronate transport in via proton symport 4-OH-midazolam-glucuronide, periplasmatic | 4-OH-midazolam-glucuronide [periplasm] + H+ [periplasm] -> 4-OH-midazolam-glucuronide [cytosol] + H+ [cytosol] | several | - | - | -
4HOXPACDtex: (4-hydroxyphenyl)acetaldehyde diffusion extracellular to periplasm | (4-hydroxyphenyl)acetaldehyde [extracellular space] <-> (4-hydroxyphenyl)acetaldehyde [periplasm] | several | - | - | -
4HOXPACDt2rpp: (4-hydroxyphenyl)acetaldehyde transport in via proton symport reversible, periplasmatic | (4-hydroxyphenyl)acetaldehyde [periplasm] + H+ [periplasm] <-> (4-hydroxyphenyl)acetaldehyde [cytosol] + H+ [cytosol] | several | - | - | -
4OHMDZtepp: beta-glucuronidase reaction product export 4-OH-midazolam, periplasmatic | 4-OH-midazolam [cytosol] -> 4-OH-midazolam [periplasm] | several | - | - | -
4OHMDZtex: 4-OH-midazolam diffusion extracellular to periplasm | 4-OH-midazolam [extracellular space] <-> 4-OH-midazolam [periplasm] | several | - | - | -
4OH_DCF_GLCtex: 4-Hydroxydiclofenac Glucuronide diffusion extracellular to periplasm | 4-Hydroxydiclofenac Glucuronide [extracellular space] <-> 4-Hydroxydiclofenac Glucuronide [periplasm] | several | - | - | -
4OH_DCF_GLCt2pp: Glucuronate transport in via proton symport 4-Hydroxydiclofenac Glucuronide, periplasmatic | 4-Hydroxydiclofenac Glucuronide [periplasm] + H+ [periplasm] -> 4-Hydroxydiclofenac Glucuronide [cytosol] + H+ [cytosol] | several | - | - | -
4OH_DCFtepp: beta-glucuronidase reaction product export 4-Hydroxydiclofenac, periplasmatic | 4-Hydroxydiclofenac [cytosol] -> 4-Hydroxydiclofenac [periplasm] | several | - | - | -
4OH_DCFtex: 4-Hydroxydiclofenac diffusion extracellular to periplasm | 4-Hydroxydiclofenac [extracellular space] <-> 4-Hydroxydiclofenac [periplasm] | several | - | - | -
4OH_KP_GLCtex: 4-Hydroxybenzyl Ketoprofen Glucuronide diffusion extracellular to periplasm | 4-Hydroxybenzyl Ketoprofen Glucuronide [extracellular space] <-> 4-Hydroxybenzyl Ketoprofen Glucuronide [periplasm] | several | - | - | -
4OH_KP_GLCt2pp: Glucuronate transport in via proton symport 4-Hydroxybenzyl Ketoprofen Glucuronide, periplasmatic | 4-Hydroxybenzyl Ketoprofen Glucuronide [periplasm] + H+ [periplasm] -> 4-Hydroxybenzyl Ketoprofen Glucuronide [cytosol] + H+ [cytosol] | several | - | - | -
4OH_KPtepp: beta-glucuronidase reaction product export 4-Hydroxybenzyl Ketoprofen, periplasmatic | 4-Hydroxybenzyl Ketoprofen [cytosol] -> 4-Hydroxybenzyl Ketoprofen [periplasm] | several | - | - | -
4OH_KPtex: 4-Hydroxybenzyl Ketoprofen diffusion extracellular to periplasm | 4-Hydroxybenzyl Ketoprofen [extracellular space] <-> 4-Hydroxybenzyl Ketoprofen [periplasm] | several | - | - | -
4OH_LEVOLE_GLCtex: 4-Hydroxy Levamisole Glucuronide diffusion extracellular to periplasm | 4-Hydroxy Levamisole Glucuronide [extracellular space] <-> 4-Hydroxy Levamisole Glucuronide [periplasm] | several | - | - | -
4OH_LEVOLE_GLCt2pp: Glucuronate transport in via proton symport 4-Hydroxy Levamisole Glucuronide, periplasmatic | 4-Hydroxy Levamisole Glucuronide [periplasm] + H+ [periplasm] -> 4-Hydroxy Levamisole Glucuronide [cytosol] + H+ [cytosol] | several | - | - | -
4OH_LEVOLEtepp: beta-glucuronidase reaction product export 4-Hydroxy Levamisole (M1), periplasmatic | 4-Hydroxy Levamisole (M1) [cytosol] -> 4-Hydroxy Levamisole (M1) [periplasm] | several | - | - | -
4OH_LEVOLEtex: 4-Hydroxy Levamisole (M1) diffusion extracellular to periplasm | 4-Hydroxy Levamisole (M1) [extracellular space] <-> 4-Hydroxy Levamisole (M1) [periplasm] | several | - | - | -
4OH_METH_GLCtex: 4-Hydroxymethamphetamine Glucuronide diffusion extracellular to periplasm | 4-Hydroxymethamphetamine Glucuronide [extracellular space] <-> 4-Hydroxymethamphetamine Glucuronide [periplasm] | several | - | - | -
4OH_METH_GLCt2pp: Glucuronate transport in via proton symport 4-Hydroxymethamphetamine Glucuronide, periplasmatic | 4-Hydroxymethamphetamine Glucuronide [periplasm] + H+ [periplasm] -> 4-Hydroxymethamphetamine Glucuronide [cytosol] + H+ [cytosol] | several | - | - | -
4OH_METHtepp: beta-glucuronidase reaction product export 4-Hydroxymethamphetamine, periplasmatic | 4-Hydroxymethamphetamine [cytosol] -> 4-Hydroxymethamphetamine [periplasm] | several | - | - | -
4OH_METHtex: 4-Hydroxymethamphetamine diffusion extracellular to periplasm | 4-Hydroxymethamphetamine [extracellular space] <-> 4-Hydroxymethamphetamine [periplasm] | several | - | - | -
4OH_PROPL_GLCtex: 4-Hydroxypropranolol Glucuronide diffusion extracellular to periplasm | 4-Hydroxypropranolol Glucuronide [extracellular space] <-> 4-Hydroxypropranolol Glucuronide [periplasm] | several | - | - | -
4OH_PROPL_GLCt2pp: Glucuronate transport in via proton symport 4-Hydroxypropranolol Glucuronide, periplasmatic | 4-Hydroxypropranolol Glucuronide [periplasm] + H+ [periplasm] -> 4-Hydroxypropranolol Glucuronide [cytosol] + H+ [cytosol] | several | - | - | -
4OH_PROPLtepp: beta-glucuronidase reaction product export 4-Hydroxypropanolol, periplasmatic | 4-Hydroxypropanolol [cytosol] -> 4-Hydroxypropanolol [periplasm] | several | - | - | -
4OH_PROPLtex: 4-Hydroxypropanolol diffusion extracellular to periplasm | 4-Hydroxypropanolol [extracellular space] <-> 4-Hydroxypropanolol [periplasm] | several | - | - | -
4OH_TRZ_GLCtex: 4-Hydroxy Triazolam Glucuronide diffusion extracellular to periplasm | 4-Hydroxy Triazolam Glucuronide [extracellular space] <-> 4-Hydroxy Triazolam Glucuronide [periplasm] | several | - | - | -
4OH_TRZ_GLCt2pp: Glucuronate transport in via proton symport 4-Hydroxy Triazolam Glucuronide, periplasmatic | 4-Hydroxy Triazolam Glucuronide [periplasm] + H+ [periplasm] -> 4-Hydroxy Triazolam Glucuronide [cytosol] + H+ [cytosol] | several | - | - | -
4OH_TRZtepp: beta-glucuronidase reaction product export 4-Hydroxytriazolam, periplasmatic | 4-Hydroxytriazolam [cytosol] -> 4-Hydroxytriazolam [periplasm] | several | - | - | -
4OH_TRZtex: 4-Hydroxytriazolam diffusion extracellular to periplasm | 4-Hydroxytriazolam [extracellular space] <-> 4-Hydroxytriazolam [periplasm] | several | - | - | -
4OH_VCZ_GLCtex: 4-Hydroxyvoriconazole Glucuronide diffusion extracellular to periplasm | 4-Hydroxyvoriconazole Glucuronide [extracellular space] <-> 4-Hydroxyvoriconazole Glucuronide [periplasm] | several | - | - | -
4OH_VCZ_GLCt2pp: Glucuronate transport in via proton symport 4-Hydroxyvoriconazole Glucuronide, periplasmatic | 4-Hydroxyvoriconazole Glucuronide [periplasm] + H+ [periplasm] -> 4-Hydroxyvoriconazole Glucuronide [cytosol] + H+ [cytosol] | several | - | - | -
4OH_VCZtepp: beta-glucuronidase reaction product export 4-Hydroxyvoriconazole, periplasmatic | 4-Hydroxyvoriconazole [cytosol] -> 4-Hydroxyvoriconazole [periplasm] | several | - | - | -
4OH_VCZtex: 4-Hydroxyvoriconazole diffusion extracellular to periplasm | 4-Hydroxyvoriconazole [extracellular space] <-> 4-Hydroxyvoriconazole [periplasm] | several | - | - | -
5ASAtex: 5-aminosalicylic acid (Mesalamine) diffusion extracellular to periplasm | 5-Aminosalicylic Acid (Mesalamine) [extracellular space] <-> 5-Aminosalicylic Acid (Mesalamine) [periplasm] | several | - | - | -
5ASAppp: 5-aminosalicylic acid permease, periplasmatic | 5-Aminosalicylic Acid (Mesalamine) [periplasm] <-> 5-Aminosalicylic Acid (Mesalamine) [cytosol] | several | - | - | -
5FURAtex: 5-Fluorouracil diffusion extracellular to periplasm | 5-Fluorouracil [extracellular space] <-> 5-Fluorouracil [periplasm] | several | - | - | -
5FURAtpp: 5-Fluorouracil transport via Faciliated Diffusion, periplasmatic | 5-Fluorouracil [periplasm] <-> 5-Fluorouracil [cytosol] | several | - | - | -
5MTHFtex: 5-Methyltetrahydrofolate diffusion extracellular to periplasm | 5-Methyltetrahydrofolate [extracellular space] <-> 5-Methyltetrahydrofolate [periplasm] | several | - | - | -
5OHFVSGLUtex: 5-hydroxy-fluvastatin-glucuronide diffusion extracellular to periplasm | 5-hydroxy-fluvastatin-glucuronide [extracellular space] <-> 5-hydroxy-fluvastatin-glucuronide [periplasm] | several | - | - | -
5OHFVSGLUt2pp: Glucuronate transport in via proton symport 5-hydroxy-fluvastatin-glucuronide, periplasmatic | 5-hydroxy-fluvastatin-glucuronide [periplasm] + H+ [periplasm] -> 5-hydroxy-fluvastatin-glucuronide [cytosol] + H+ [cytosol] | several | - | - | -
5OHFVStepp: beta-glucuronidase reaction product export 5-hydroxy-fluvastatin, periplasmatic | 5-hydroxy-fluvastatin [cytosol] -> 5-hydroxy-fluvastatin [periplasm] | several | - | - | -
5OHFVStex: 5-hydroxy-fluvastatin diffusion extracellular to periplasm | 5-hydroxy-fluvastatin [extracellular space] <-> 5-hydroxy-fluvastatin [periplasm] | several | - | - | -
5OH_SULFP_GLCtex: 5-Hydroxy-Sulfapyridine-O-Glucuronide diffusion extracellular to periplasm | 5-Hydroxy-Sulfapyridine-O-Glucuronide [extracellular space] <-> 5-Hydroxy-Sulfapyridine-O-Glucuronide [periplasm] | several | - | - | -
5OH_SULFP_GLCt2pp: Glucuronate transport in via proton symport 5-Hydroxy-Sulfapyridine-O-Glucuronide, periplasmatic | 5-Hydroxy-Sulfapyridine-O-Glucuronide [periplasm] + H+ [periplasm] -> 5-Hydroxy-Sulfapyridine-O-Glucuronide [cytosol] + H+ [cytosol] | several | - | - | -
5OH_SULFPtepp: beta-glucuronidase reaction product export 5-Hydroxy-Sulfapyridine, periplasmatic | 5-Hydroxy-Sulfapyridine [cytosol] -> 5-Hydroxy-Sulfapyridine [periplasm] | several | - | - | -
5OH_SULFPtex: 5-Hydroxy-Sulfapyridine diffusion extracellular to periplasm | 5-Hydroxy-Sulfapyridine [extracellular space] <-> 5-Hydroxy-Sulfapyridine [periplasm] | several | - | - | -
6BHGLZGLCtex: 6-beta-OH-gliclazide-glucuronide diffusion extracellular to periplasm | 6-beta-OH-gliclazide-glucuronide [extracellular space] <-> 6-beta-OH-gliclazide-glucuronide [periplasm] | several | - | - | -
6BHGLZGLCt2pp: Glucuronate transport in via proton symport 6-beta-OH-gliclazide-glucuronide, periplasmatic | 6-beta-OH-gliclazide-glucuronide [periplasm] + H+ [periplasm] -> 6-beta-OH-gliclazide-glucuronide [cytosol] + H+ [cytosol] | several | - | - | -
6BHGLZtepp: beta-glucuronidase reaction product export 6-beta-OH-gliclazide, periplasmatic | 6-beta-OH-gliclazide [cytosol] -> 6-beta-OH-gliclazide [periplasm] | several | - | - | -
6BHGLZtex: 6-beta-OH-gliclazide diffusion extracellular to periplasm | 6-beta-OH-gliclazide [extracellular space] <-> 6-beta-OH-gliclazide [periplasm] | several | - | - | -
6OHFVSGLUtex: 6-hydroxy-fluvastatin-glucuronide diffusion extracellular to periplasm | 6-hydroxy-fluvastatin-glucuronide [extracellular space] <-> 6-hydroxy-fluvastatin-glucuronide [periplasm] | several | - | - | -
6OHFVSGLUt2pp: Glucuronate transport in via proton symport 6-hydroxy-fluvastatin-glucuronide, periplasmatic | 6-hydroxy-fluvastatin-glucuronide [periplasm] + H+ [periplasm] -> 6-hydroxy-fluvastatin-glucuronide [cytosol] + H+ [cytosol] | several | - | - | -
6OHFVStepp: beta-glucuronidase reaction product export 6-hydroxy-fluvastatin, periplasmatic | 6-hydroxy-fluvastatin [cytosol] -> 6-hydroxy-fluvastatin [periplasm] | several | - | - | -
6OHFVStex: 6-hydroxy-fluvastatin diffusion extracellular to periplasm | 6-hydroxy-fluvastatin [extracellular space] <-> 6-hydroxy-fluvastatin [periplasm] | several | - | - | -
7A_CZPtex: 7-Aminoclonazepam diffusion extracellular to periplasm | 7-Aminoclonazepam [extracellular space] <-> 7-Aminoclonazepam [periplasm] | several | - | - | -
7BHGLZGLCtex: 7-beta-OH-gliclazide-glucuronide diffusion extracellular to periplasm | 7-beta-OH-gliclazide-glucuronide [extracellular space] <-> 7-beta-OH-gliclazide-glucuronide [periplasm] | several | - | - | -
7BHGLZGLCt2pp: Glucuronate transport in via proton symport (in),7-beta-OH-gliclazide-glucuronide, periplasmatic | 7-beta-OH-gliclazide-glucuronide [periplasm] + H+ [periplasm] -> 7-beta-OH-gliclazide-glucuronide [cytosol] + H+ [cytosol] | several | - | - | -
7BHGLZtepp: beta-glucuronidase reaction product export,7-beta-OH-gliclazide, periplasmatic | 7-beta-OH-gliclazide [cytosol] -> 7-beta-OH-gliclazide [periplasm] | several | - | - | -
7BHGLZtex: 7-beta-OH-gliclazide diffusion extracellular to periplasm | 7-beta-OH-gliclazide [extracellular space] <-> 7-beta-OH-gliclazide [periplasm] | several | - | - | -
7DHCDCHOLtex: 7-Dehydrochenodeoxycholate diffusion extracellular to periplasm | 7-Dehydrochenodeoxycholate [extracellular space] <-> 7-Dehydrochenodeoxycholate [periplasm] | several | - | - | -
7OCHOLATEtex: 3alpha,12alpha-Dihydroxy-7-oxo-5beta-cholanate diffusion extracellular to periplasm | 3alpha,12alpha-Dihydroxy-7-oxo-5beta-cholanate [extracellular space] <-> 3alpha,12alpha-Dihydroxy-7-oxo-5beta-cholanate [periplasm] | several | - | - | -
BIACt4pp: Bile acid transport, 7-Dehydrocholate, periplasmatic | 3alpha,12alpha-Dihydroxy-7-oxo-5beta-cholanate [periplasm] + H+ [periplasm] <-> 3alpha,12alpha-Dihydroxy-7-oxo-5beta-cholanate [cytosol] + H+ [cytosol] | several | - | - | -
7OH_EFV_GLCtex: 7-hydroxy-Efavirenz Glucuronide diffusion extracellular to periplasm | 7-hydroxy-Efavirenz Glucuronide [extracellular space] <-> 7-hydroxy-Efavirenz Glucuronide [periplasm] | several | - | - | -
7OH_EFV_GLCt2pp: Glucuronate transport in via proton symport 7-hydroxy-Efavirenz Glucuronide, periplasmatic | 7-hydroxy-Efavirenz Glucuronide [periplasm] + H+ [periplasm] -> 7-hydroxy-Efavirenz Glucuronide [cytosol] + H+ [cytosol] | several | - | - | -
7OH_EFVtepp: beta-glucuronidase reaction product export 7-hydroxy-Efavirenz, periplasmatic | 7-hydroxy-Efavirenz [cytosol] -> 7-hydroxy-Efavirenz [periplasm] | several | - | - | -
7OH_EFVtex: 7-hydroxy-Efavirenz diffusion extracellular to periplasm | 7-hydroxy-Efavirenz [extracellular space] <-> 7-hydroxy-Efavirenz [periplasm] | several | - | - | -
814DIOH_EFV_GLCtex: 8,14-Dihydroxyefavirenz Glucuronide diffusion extracellular to periplasm | 8,14-Dihydroxyefavirenz Glucuronide [extracellular space] <-> 8,14-Dihydroxyefavirenz Glucuronide [periplasm] | several | - | - | -
814DIOH_EFV_GLCt2pp: Glucuronate transport in via proton symport 8 14-Dihydroxyefavirenz Glucuronide, periplasmatic | 8,14-Dihydroxyefavirenz Glucuronide [periplasm] + H+ [periplasm] -> 8,14-Dihydroxyefavirenz Glucuronide [cytosol] + H+ [cytosol] | several | - | - | -
814DIOH_EFVtepp: beta-glucuronidase reaction product export 8 14-Dihydroxyefavirenz, periplasmatic | 8,14-Dihydroxyefavirenz [cytosol] -> 8,14-Dihydroxyefavirenz [periplasm] | several | - | - | -
814DIOH_EFVtex: 8,14-Dihydroxyefavirenz diffusion extracellular to periplasm | 8,14-Dihydroxyefavirenz [extracellular space] <-> 8,14-Dihydroxyefavirenz [periplasm] | several | - | - | -
8OH_EFV_GLCtex: 8-hydroxy-Efavirenz Glucuronide diffusion extracellular to periplasm | 8-hydroxy-Efavirenz Glucuronide [extracellular space] <-> 8-hydroxy-Efavirenz Glucuronide [periplasm] | several | - | - | -
8OH_EFV_GLCt2pp: Glucuronate transport in via proton symport 8-hydroxy-Efavirenz Glucuronide, periplasmatic | 8-hydroxy-Efavirenz Glucuronide [periplasm] + H+ [periplasm] -> 8-hydroxy-Efavirenz Glucuronide [cytosol] + H+ [cytosol] | several | - | - | -
8OH_EFVtepp: beta-glucuronidase reaction product export 8-hydroxy-Efavirenz, periplasmatic | 8-hydroxy-Efavirenz [cytosol] -> 8-hydroxy-Efavirenz [periplasm] | several | - | - | -
8OH_EFVtex: 8-hydroxy-Efavirenz diffusion extracellular to periplasm | 8-hydroxy-Efavirenz [extracellular space] <-> 8-hydroxy-Efavirenz [periplasm] | several | - | - | -
AC5ASAppp: N-Acetyl-5-Aminosalicylic Acid permease, periplasmatic | N-Acetyl-5-Aminosalicylic Acid [cytosol] <-> N-Acetyl-5-Aminosalicylic Acid [periplasm] | several | - | - | -
AC5ASAtex: N-Acetyl-5-Aminosalicylic Acid diffusion extracellular to periplasm | N-Acetyl-5-Aminosalicylic Acid [extracellular space] <-> N-Acetyl-5-Aminosalicylic Acid [periplasm] | several | - | - | -
ACALDtex: acetaldehyde diffusion extracellular to periplasm | Acetaldehyde [extracellular space] <-> Acetaldehyde [periplasm] | several | - | - | -
ACALDtpp: Acetaldehyde Reversible Transport, periplasmatic | Acetaldehyde [periplasm] <-> Acetaldehyde [cytosol] | several | - | - | -
ACGAMtex: N-acetyl-D-glucosamine diffusion extracellular to periplasm | N-acetyl-D-glucosamine [extracellular space] <-> N-acetyl-D-glucosamine [periplasm] | several | - | - | -
ACGAptspp: N-Acetyl-D-glucosamine transport via PEP:Pyr PTS, periplasmatic | N-acetyl-D-glucosamine [periplasm] + Phosphoenolpyruvate [cytosol] -> N-acetyl-D-glucosamine 6-phosphate(2-) [cytosol] + Pyruvate [cytosol] | several | - | - | -
ACISNZDppp: N-Acetylisoniazid permease, periplasmatic | N-Acetylisoniazid [cytosol] <-> N-Acetylisoniazid [periplasm] | several | - | - | -
ACISNZDtex: N-Acetylisoniazid diffusion extracellular to periplasm | N-Acetylisoniazid [extracellular space] <-> N-Acetylisoniazid [periplasm] | several | - | - | -
ACMPGLUtex: Acetaminophen glucuronide diffusion extracellular to periplasm | Acetaminophen glucuronide [extracellular space] <-> Acetaminophen glucuronide [periplasm] | several | - | - | -
ACMPGLUt2pp: Glucuronate transport in via proton symport Acetaminophen glucuronide, periplasmatic | Acetaminophen glucuronide [periplasm] + H+ [periplasm] -> Acetaminophen glucuronide [cytosol] + H+ [cytosol] | several | - | - | -
ACMP_GLCtex: Acetaminophen Glucuronide diffusion extracellular to periplasm | Acetaminophen Glucuronide [extracellular space] <-> Acetaminophen Glucuronide [periplasm] | several | - | - | -
ACMP_GLCt2pp: Glucuronate transport in via proton symport Acetaminophen Glucuronide, periplasmatic | Acetaminophen Glucuronide [periplasm] + H+ [periplasm] -> Acetaminophen Glucuronide [cytosol] + H+ [cytosol] | several | - | - | -
ACMPtepp: beta-glucuronidase reaction product export Acetaminophen, periplasmatic | acetaminophen/ paracetamol [cytosol] -> acetaminophen/ paracetamol [periplasm] | several | - | - | -
ACMPtex: acetaminophen/ paracetamol diffusion extracellular to periplasm | acetaminophen/ paracetamol [extracellular space] <-> acetaminophen/ paracetamol [periplasm] | several | - | - | -
AC_AMN_B_GLY_GLCtex: Acetyl 4-Aminobenzoylglycine Glucuronide diffusion extracellular to periplasm | Acetyl 4-Aminobenzoylglycine Glucuronide [extracellular space] <-> Acetyl 4-Aminobenzoylglycine Glucuronide [periplasm] | several | - | - | -
AC_AMN_B_GLY_GLCt2pp: Glucuronate transport in via proton symport Acetyl 4-Aminobenzoylglycine Glucuronide, periplasmatic | Acetyl 4-Aminobenzoylglycine Glucuronide [periplasm] + H+ [periplasm] -> Acetyl 4-Aminobenzoylglycine Glucuronide [cytosol] + H+ [cytosol] | several | - | - | -
AC_AMN_B_GLYtepp: beta-glucuronidase reaction product export Acetyl 4-Aminobenzoylglycine, periplasmatic | Acetyl 4-Aminobenzoylglycine [cytosol] -> Acetyl 4-Aminobenzoylglycine [periplasm] | several | - | - | -
AC_AMN_B_GLYtex: Acetyl 4-Aminobenzoylglycine diffusion extracellular to periplasm | Acetyl 4-Aminobenzoylglycine [extracellular space] <-> Acetyl 4-Aminobenzoylglycine [periplasm] | several | - | - | -
ACtex: acetate diffusion extracellular to periplasm | Acetate [extracellular space] <-> Acetate [periplasm] | several | - | - | -
ACtrpp: acetate transporter, periplasmatic | Acetate [periplasm] <-> Acetate [cytosol] | several | - | - | -
ADNtex: Adenosine diffusion extracellular to periplasm | Adenosine [extracellular space] <-> Adenosine [periplasm] | several | - | - | -
ADNCNT3tcpp: Adenosine Transport Cnt3, periplasmatic | Adenosine [periplasm] + H+ [periplasm] <-> Adenosine [cytosol] + H+ [cytosol] | several | - | - | -
ADOCBLtex: Adenosylcobalamin diffusion extracellular to periplasm | Adenosylcobalamin [extracellular space] <-> Adenosylcobalamin [periplasm] | several | - | - | -